One subsystem of SRR9275548.asm1 (Gibbons-Lab/2021_microbiome_course_data), a genome-scale metabolic model of an organism or community that the file does not name: 43 reactions and 51 genes.
The model file names no subsystems; reactions are grouped by the subsystem or pathway that their identifiers have in BiGG, VMH, KEGG or MetaCyc, so a group may be only a fragment of its pathway.

reaction | equation | compartment | EC | gene rule | PMID
3-hydroxyacyl-[acyl-carrier-protein] dehydratase (n-C8:0) | (R)-3-Hydroxyoctanoyl-[acyl-carrier protein] → H2O + Trans-Oct-2-enoyl-[acyl-carrier protein] | cytosol | 2.3.1.-, 2.3.1.85, 2.3.1.86, 4.2.1.58, 4.2.1.59, 4.2.1.61 | k141_1284_89 or k141_1401_1 | -
Enoyl-[acyl-carrier-protein] reductase (NADH) (n-C8:0) | H+ + NADH + Trans-Oct-2-enoyl-[acyl-carrier protein] → NAD+ + Octanoyl-ACP (n-C8:0ACP) | cytosol | 2.3.1.- | k141_398_2 | -
Fatty-acyl-ACP hydrolase | H2O + Octanoyl-ACP (n-C8:0ACP) → Acyl carrier protein + H+ + Octanoate (n-C8:0) | cytosol | 3.1.2.21 | - | -
Acyl-[acyl-carrier-protein] synthetase  (n-C14:1) | Acyl carrier protein + ATP + Tetradecenoate (n-C14:1) → AMP + Diphosphate + Cis-tetradec-7-enoyl-[acyl-carrier protein] (n-C14:1) | cytosol | 6.2.1.20 | k141_1350_143 or k141_1350_163 or k141_1477_27 or (k141_1350_163 and k141_933_71) | -
Acyl-[acyl-carrier-protein] synthetase  (n-C16:1) | Acyl carrier protein + ATP + Hexadecenoate (n-C16:1) → AMP + Cis-hexadec-9-enoyl-[acyl-carrier protein] (n-C16:1) + Diphosphate | cytosol | - | k141_1350_143 or k141_1350_163 or k141_1477_27 or (k141_1350_163 and k141_933_71) | -
Acyl-[acyl-carrier-protein] synthetase  (n-C12:0) | Acyl carrier protein + ATP + Dodecanoate (n-C12:0) → AMP + Dodecanoyl-ACP (n-C12:0ACP) + Diphosphate | cytosol | 6.2.1. | k141_1350_143 or k141_1350_163 or k141_1477_27 or (k141_1350_163 and k141_933_71) | -
Acyl-[acyl-carrier-protein] synthetase  (n-C8:0) | Acyl carrier protein + ATP + Octanoate (n-C8:0) → AMP + Octanoyl-ACP (n-C8:0ACP) + Diphosphate | cytosol | 6.2.1. | k141_1350_143 or k141_1350_163 or k141_1477_27 or (k141_1350_163 and k141_933_71) | -
D-alanine-D-alanine ligase (reversible) | 2 D-Alanine + ATP ⇌ ADP + D-Alanyl-D-alanine + H+ + Phosphate | cytosol | 6.3.2.4 | k141_441_85 or k141_587_1 or k141_893_1 | -
UDP-N-acetylmuramoyl-L-alanyl-D-glutamyl-meso-2,6-diaminopimeloyl-D-alanyl-D-alanine synthetase | D-Alanyl-D-alanine + ATP + UDP-N-acetylmuramoyl-L-alanyl-D-gamma-glutamyl-meso-2,6-diaminopimelate → ADP + H+ + Phosphate + UDP-N-acetylmuramoyl-L-alanyl-D-glutamyl-meso-2,6-diaminopimeloyl-D-alanyl-D-alanine | cytosol | 6.3.2.10 | k141_441_54 or k141_587_3 | -
Phospho-N-acetylmuramoyl-pentapeptide-transferase (meso-2,6-diaminopimelate) | Undecaprenyl phosphate + UDP-N-acetylmuramoyl-L-alanyl-D-glutamyl-meso-2,6-diaminopimeloyl-D-alanyl-D-alanine → Undecaprenyl-diphospho-N-acetylmuramoyl-L-alanyl-D-glutamyl-meso-2,6-diaminopimeloyl-D-alanyl-D-alanine + UMP | cytosol | 2.7.8.13 | k141_1269_2 or k141_907_9 | -
UDP-N-acetylglucosamine-N-acetylmuramyl-(pentapeptide)pyrophosphoryl-undecaprenol N-acetylglucosamine transferase | UDP-N-acetyl-D-glucosamine + Undecaprenyl-diphospho-N-acetylmuramoyl-L-alanyl-D-glutamyl-meso-2,6-diaminopimeloyl-D-alanyl-D-alanine → H+ + Undecaprenyl-diphospho-N-acetylmuramoyl-(N-acetylglucosamine)-L-ala-D-glu-meso-2,6-diaminopimeloyl-D-ala-D-ala + UDP | cytosol | 2.4.1.227 | k141_1373_2 or k141_421_2 or k141_907_6 | -
Fatty-acid-CoA ligase (decanoate transport via vectoral Co-A coupling) | ATP [cytosol] + CoA [cytosol] + Decanoate (n-C10:0) [periplasm] + H+ [periplasm] → AMP [cytosol] + Decanoyl-CoA (n-C10:0CoA) [cytosol] + H+ [cytosol] + Diphosphate [cytosol] | several | - | k141_1726_10 or k141_289_73 or k141_84_16 or k141_933_71 | -
Fatty-acid-CoA thioesterase (decanoate) | Decanoyl-CoA (n-C10:0CoA) + H2O → CoA + Decanoate (n-C10:0) + H+ | cytosol | 3.1.2.2 | - | -
Fatty-acid-CoA ligase (dodecanoate transport via vectoral Co-A coupling) | ATP [cytosol] + CoA [cytosol] + Dodecanoate (n-C12:0) [periplasm] + H+ [periplasm] → AMP [cytosol] + Dodecanoyl-CoA (n-C12:0CoA) [cytosol] + H+ [cytosol] + Diphosphate [cytosol] | several | - | k141_1726_10 or k141_289_73 or k141_84_16 or k141_933_71 | -
Fatty-acid-CoA thioesterase (dodecanoate) | Dodecanoyl-CoA (n-C12:0CoA) + H2O → CoA + Dodecanoate (n-C12:0) + H+ | cytosol | 3.1.2.2 | - | -
Fatty-acid-CoA ligase (tetradecanoate transport via vectoral Co-A coupling) | ATP [cytosol] + CoA [cytosol] + H+ [periplasm] + Tetradecanoate (n-C14:0) [periplasm] → AMP [cytosol] + H+ [cytosol] + Diphosphate [cytosol] + Tetradecanoyl-CoA (n-C14:0CoA) [cytosol] | several | - | k141_1726_10 or k141_289_73 or k141_84_16 or k141_933_71 | -
Fatty-acid-CoA thioesterase (tetradecanoate) | H2O + Tetradecanoyl-CoA (n-C14:0CoA) → CoA + H+ + Tetradecanoate (n-C14:0) | cytosol | 3.1.2.2 | - | -
Fatty-acid-CoA ligase (tetradecenoate transport via vectoral Co-A coupling) | ATP [cytosol] + CoA [cytosol] + H+ [periplasm] + Tetradecenoate (n-C14:1) [periplasm] → AMP [cytosol] + H+ [cytosol] + Diphosphate [cytosol] + Tetradecenoyl-CoA (n-C14:1CoA) [cytosol] | several | - | k141_1726_10 or k141_289_73 or k141_84_16 or k141_933_71 | -
Fatty-acid-CoA thioesterase (tetradecenoate) | H2O + Tetradecenoyl-CoA (n-C14:1CoA) → CoA + H+ + Tetradecenoate (n-C14:1) | cytosol | - | - | -
Fatty-acid-CoA ligase (hexadecanoate transport via vectoral Co-A coupling) | ATP [cytosol] + CoA [cytosol] + H+ [periplasm] + Hexadecanoate (n-C16:0) [periplasm] → AMP [cytosol] + H+ [cytosol] + Palmitoyl-CoA (n-C16:0CoA) [cytosol] + Diphosphate [cytosol] | several | - | k141_1726_10 or k141_289_73 or k141_84_16 or k141_933_71 | -
Fatty-acid-CoA thioesterase (hexadecanoate) | H2O + Palmitoyl-CoA (n-C16:0CoA) → CoA + H+ + Hexadecanoate (n-C16:0) | cytosol | 3.1.2.2, 3.1.2.22 | - | -
Fatty-acid-CoA ligase (hexadecenoate transport via vectoral Co-A coupling) | ATP [cytosol] + CoA [cytosol] + H+ [periplasm] + Hexadecenoate (n-C16:1) [periplasm] → AMP [cytosol] + H+ [cytosol] + Hexadecenoyl-CoA (n-C16:1CoA) [cytosol] + Diphosphate [cytosol] | several | - | k141_1726_10 or k141_289_73 or k141_84_16 or k141_933_71 | -
Fatty-acid-CoA thioesterase (hexadecenoate) | H2O + Hexadecenoyl-CoA (n-C16:1CoA) → CoA + H+ + Hexadecenoate (n-C16:1) | cytosol | - | - | -
Fatty-acid-CoA ligase (octadecanoate transport via vectoral Co-A coupling) | ATP [cytosol] + CoA [cytosol] + H+ [periplasm] + Octadecanoate (n-C18:0) [periplasm] → AMP [cytosol] + H+ [cytosol] + Diphosphate [cytosol] + Stearoyl-CoA (n-C18:0CoA) [cytosol] | several | - | k141_1726_10 or k141_289_73 or k141_84_16 or k141_933_71 | -
Fatty-acid-CoA thioesterase (octadecanoate) | H2O + Stearoyl-CoA (n-C18:0CoA) → CoA + H+ + Octadecanoate (n-C18:0) | cytosol | 3.1.2.2 | - | -
Fatty-acid-CoA ligase (octadecenoate transport via vectoral Co-A coupling) | ATP [cytosol] + CoA [cytosol] + H+ [periplasm] + Octadecenoate (n-C18:1) [periplasm] → AMP [cytosol] + H+ [cytosol] + Octadecenoyl-CoA (n-C18:1CoA) [cytosol] + Diphosphate [cytosol] | several | - | k141_1726_10 or k141_289_73 or k141_84_16 or k141_933_71 | -
Fatty-acid-CoA ligase (hexanoate transport via vectoral Co-A coupling) | ATP [cytosol] + CoA [cytosol] + H+ [periplasm] + Hexanoate (n-C6:0) [periplasm] → AMP [cytosol] + H+ [cytosol] + Hexanoyl-CoA (n-C6:0CoA) [cytosol] + Diphosphate [cytosol] | several | - | k141_1726_10 or k141_289_73 or k141_84_16 or k141_933_71 | -
Fatty-acid-CoA ligase (octanoate transport via vectoral Co-A coupling) | ATP [cytosol] + CoA [cytosol] + H+ [periplasm] + Octanoate (n-C8:0) [periplasm] → AMP [cytosol] + H+ [cytosol] + Octanoyl-CoA (n-C8:0CoA) [cytosol] + Diphosphate [cytosol] | several | - | k141_1726_10 or k141_289_73 or k141_84_16 or k141_933_71 | -
Glucosamine-1-phosphate N-acetyltransferase | Acetyl-CoA + D-Glucosamine 1-phosphate → N-Acetyl-D-glucosamine 1-phosphate + CoA + H+ | cytosol | 2.3.1.157, 2.3.1.4 | k141_269_2 | -
UDP-N-acetylglucosamine diphosphorylase | N-Acetyl-D-glucosamine 1-phosphate + H+ + UTP → Diphosphate + UDP-N-acetyl-D-glucosamine | cytosol | 2.7.7.23 | k141_269_2 | -
UDP-N-acetylglucosamine 1-carboxyvinyltransferase | Phosphoenolpyruvate + UDP-N-acetyl-D-glucosamine → Phosphate + UDP-N-acetyl-3-O-(1-carboxyvinyl)-D-glucosamine | cytosol | 2.5.1.7 | k141_1535_3 or k141_612_33 | -
UDP-N-acetylenolpyruvoylglucosamine reductase | H+ + NADPH + UDP-N-acetyl-3-O-(1-carboxyvinyl)-D-glucosamine → NADP+ + UDP-N-acetylmuramate | cytosol | 1.3.1.98 | k141_722_14 or k141_778_1 | -
UDP-N-acetylmuramoyl-L-alanine synthetase | L-Alanine + ATP + UDP-N-acetylmuramate → ADP + H+ + Phosphate + UDP-N-acetylmuramoyl-L-alanine | cytosol | 6.3.2.8 | k141_1206_1 or k141_907_5 | -
UDP-N-acetylmuramoyl-L-alanyl-D-glutamate synthetase | ATP + D-Glutamate + UDP-N-acetylmuramoyl-L-alanine → ADP + H+ + Phosphate + UDP-N-acetylmuramoyl-L-alanyl-D-glutamate | cytosol | 6.3.2.9 | k141_907_8 | -
UDP-N-acetylmuramoyl-L-alanyl-D-glutamyl-meso-2,6-diaminopimelate synthetase | Meso-2,6-Diaminoheptanedioate + ATP + UDP-N-acetylmuramoyl-L-alanyl-D-glutamate → ADP + H+ + Phosphate + UDP-N-acetylmuramoyl-L-alanyl-D-gamma-glutamyl-meso-2,6-diaminopimelate | cytosol | 6.3.2.13 | k141_907_10 | -
UTP-glucose-1-phosphate uridylyltransferase (irreversible) | D-Glucose 1-phosphate + H+ + UTP → Diphosphate + UDPglucose | cytosol | 2.7.7.64, 2.7.7.9 | k141_137_3 or k141_1477_113 or k141_263_2 or (k141_137_3 and k141_263_2) | -
Glutamine-fructose-6-phosphate transaminase | D-Fructose 6-phosphate + L-Glutamine → D-Glucosamine 6-phosphate + L-Glutamate | cytosol | 2.6.1.16 | k141_1255_3 or k141_1477_163 or k141_172_1 | -
Phosphoglucosamine mutase | D-Glucosamine 1-phosphate ⇌ D-Glucosamine 6-phosphate | cytosol | 5.4.2.10 | k141_172_2 or k141_849_33 or k141_998_4 | -
Glutamate racemase | D-Glutamate ⇌ L-Glutamate | cytosol | 5.1.1.3 | k141_1234_5 or k141_1350_17 | -
Mannose-1-phosphate guanylyltransferase (GDP) | GDP + H+ + D-Mannose 1-phosphate → GDP-D-mannose + Phosphate | cytosol | 2.7.7.22 | k141_100_83 or k141_101_64 or k141_1123_7 or k141_1477_111 or k141_562_16 or k141_910_35 | -
Myo-inositol 1-phosphatase | H2O + 1D-myo-Inositol 1-phosphate → Myo-Inositol + Phosphate | cytosol | 3.1.3.25 | k141_195_93 or k141_81_25 | -
Undecaprenyl-diphosphatase | H2O + Undecaprenyl diphosphate → H+ + Phosphate + Undecaprenyl phosphate | cytosol | - | k141_113_2 or k141_1350_281 or k141_327_2 | -
Undecaprenyl-diphosphatase (periplasm) | H2O + Undecaprenyl diphosphate → H+ + Phosphate + Undecaprenyl phosphate | extracellular space | - | k141_113_2 or k141_1350_281 | -

Subsystem: Cell Envelope Biosynthesis